One subsystem of Path2Models BMID000000140557, a genome-scale metabolic model of Shewanella violacea (strain JCM 10179 / CIP 106290 / LMG 19151 / DSS12): 5 reactions and 7 genes.
The model assigns no subsystems; reactions are grouped by the KEGG pathway of their KEGG reaction, so a group may be only a fragment of its pathway. Arrows are two-way because the pipeline did not curate directions.

1. L-Phenylalanine:2-oxoglutarate aminotransferase, EC 2.6.1.1, 2.6.1.24, 2.6.1.42, 2.6.1.5, 2.6.1.57, 2.6.1.58, 2.6.1.60, 2.6.1.7, 2.6.1.9
   2-oxoglutarate + L-phenylalanine ⇌ keto-phenylpyruvate + L-glutamate  (intracellular)
   Genes: SVI_2157 or SVI_2490 or SVI_2070 or MetaCyc_GCRO_2098_MONOMER or MetaCyc_GCRO_2140_MONOMER or MetaCyc_GCRO_2230_MONOMER

2. L-phenylalanine:pyruvate aminotransferase, EC 2.6.1.58
   pyruvate + L-phenylalanine ⇌ keto-phenylpyruvate + L-alanine zwitterion  (intracellular)
   Genes: SVI_2070 or SVI_2157 or SVI_2490

3. L-lysine carboxy-lyase (cadaverine-forming), EC 4.1.1.18
   H(+) + L-lysinium(1+) ⇌ CO(2) + cadaverine  (intracellular)
   Genes: MetaCyc_GCRO_1174_MONOMER

4. L-Lysine:NAD+ 6-oxidoreductase (deaminating), EC 1.4.1.18
   H2O + L-lysinium(1+) + NAD(+) ⇌ H(+) + NADH(2-) + NH4(+) + allysine zwitterion  (intracellular)

5. (S)-2-Amino-6-oxohexanoate hydro-lyase (spontaneous), EC 1.4.1.18
   H(+) + H2O + L-1-piperideine-6-carboxylate ⇌ allysine zwitterion  (intracellular)

Genes: SVI_2157, SVI_2490, SVI_2070, MetaCyc_GCRO_2098_MONOMER, MetaCyc_GCRO_2140_MONOMER, MetaCyc_GCRO_2230_MONOMER, MetaCyc_GCRO_1174_MONOMER

Subsystem: Tropane, piperidine and pyridine alkaloid biosynthesis